new_model_v2 (LewisLabUCSD/celegans_reconciliation): retinol biosynthesis
Organism: an organism or community that the file does not name
10 reactions and 10 genes.

1. RXN_12547_c, EC 2.3.1.76
   Coenzyme A + all-trans-retinyl palmitate → Palmitoyl-CoA (n-C16:0CoA) + all-trans-retinol  (cytosol)
   Genes: H19N07.4
   Note: proteins: H19N07.4

2. RXN_12549_c
   all-trans-retinol + plasmretinol-binding protein ⇌ all-trans-retinol-(plasma-retinol-binding-protein)  (cytosol)

3. NADP-retinol dehydrogenase (RXN_10841_c), EC 1.1.1.300
   Nicotinamide adenine dinucleotide phosphate + all-trans-retinol ⇌ H+ + Nicotinamide adenine dinucleotide phosphate - reduced + Retinal  (cytosol)
   Genes: (T02E1.5) or (T11F9.11) or C27D8.4 or F54F3.4 or F36H9.3
   Note: proteins: T02E1.5, T11F9.11

4. RXN_12548_c
   all-trans-retinol + cellular-retinol-binding protein → all-trans retinol-[cellular-retinol-binding-protein]  (cytosol)

5. phosphatidylcholine—retinol O-acyltransferase (2_3_1_135_RXN_c), EC 2.3.1.135
   Phosphatidylcholine + all-trans retinol-[cellular-retinol-binding-protein] → Lysophosphatidylcholine + cellular-retinol-binding protein + all-trans-retinyl ester  (cytosol)

6. all-trans retinyl-ester hydrolase (RXN_12575_c), EC 3.1.1.1
   H2O + all-trans-retinyl ester → all-trans-retinol + long-chain fatty acid  (cytosol)

7. β-carotene 15,15′-monooxygenase (BETA_CAROTENE_1515_DIOXYGENASE_RXN_n), EC 1.14.99.36
   beta-Carotene + O2 → 2 Retinal  (nucleus)
   Genes: (F53C3.12) or (Y46G5A.24)
   Note: proteins: F53C3.12, Y46G5A.24

8. β-carotene 15,15′-monooxygenase (BETA_CAROTENE_1515_DIOXYGENASE_RXN_c), EC 1.14.99.36
   O2 + beta-Carotene → 2 Retinal  (cytosol)
   Genes: (F53C3.12) or (Y46G5A.24)
   Note: proteins: F53C3.12, Y46G5A.24

9. RXN_12579_c, EC 3.1.1.3
   H2O + dietary all-trans-retinyl ester → all-trans-retinol + long-chain fatty acid  (cytosol)
   Genes: (B0524.2) or (D1054.1)
   Note: proteins: B0524.2, D1054.1

10. RXN_12579_n, EC 3.1.1.3
   H2O + dietary all-trans-retinyl ester → all-trans-retinol + long-chain fatty acid  (nucleus)
   Genes: B0524.2
   Note: proteins: B0524.2

Genes: H19N07.4, T02E1.5, T11F9.11, C27D8.4, F54F3.4, F36H9.3, F53C3.12, Y46G5A.24, B0524.2, D1054.1